# Cardiolipin Biosynthesis CL(8:0/13:0/a-15:0/17:0) (SMP0306994)

Organism: Mus musculus
Category: Metabolite Pathway / Metabolic

## Description
Cardiolipin (CL) is an important component of the inner mitochondrial membrane where it constitutes about 20% of the total lipid composition. It is essential for the optimal function of numerous enzymes that are involved in mitochondrial energy metabolism (Wikipedia). Cardiolipin biosynthesis occurs mainly in the mitochondria, but there also exists an alternative synthesis route for CDP-diacylglycerol that takes place in the endoplasmic reticulum. This second route may supplement this pathway. All membrane-localized enzymes are coloured dark green in the image. First, dihydroxyacetone phosphate (or glycerone phosphate) from glycolysis is used by the cytosolic enzyme glycerol-3-phosphate dehydrogenase [NAD(+)] to synthesize sn-glycerol 3-phosphate. Second, the mitochondrial outer membrane enzyme glycerol-3-phosphate acyltransferase esterifies an acyl-group to the sn-1 position of sn-glycerol 3-phosphate to form 1-acyl-sn-glycerol 3-phosphate (lysophosphatidic acid or LPA). Third, the enzyme 1-acyl-sn-glycerol-3-phosphate acyltransferase converts LPA into phosphatidic acid (PA or 1,2-diacyl-sn-glycerol 3-phosphate) by esterifying an acyl-group to the sn-2 position of the glycerol backbone. PA is then transferred to the inner mitochondrial membrane to continue cardiolipin synthesis. Fourth, magnesium-dependent phosphatidate cytidylyltransferase catalyzes the conversion of PA into CDP-diacylglycerol. Fifth, CDP-diacylglycerol--glycerol-3-phosphate 3-phosphatidyltransferase synthesizes phosphatidylglycerophosphate (PGP). Sixth, phosphatidylglycerophosphatase and protein-tyrosine phosphatase dephosphorylates PGP to form phosphatidylglycerol (PG). Last, cardiolipin synthase catalyzes the synthesis of cardiolipin by transferring a phosphatidyl group from a second CDP-diacylglycerol to PG. It requires a divalent metal cation cofactor.

## References
PMID 3027100, PMID 3755721, PMID 3015943, PMID 1721057, PMID 16682971, PMID 16141072